Chlorocyclohexane and chlorobenzene degradation in Aeromonas veronii
Subsystem of 654.213 (emmamglass/ProbioticsAndWomensHealth), a genome-scale metabolic model of Aeromonas veronii. It holds 11 reactions and 7 genes.
The model file names no subsystems; reactions are grouped by the subsystem or pathway that their identifiers have in BiGG, VMH, KEGG or MetaCyc, so a group may be only a fragment of its pathway.
The model names genes by KEGG entries, such as bic:LMTR13_33275. These are probably homologs, not this organism's own genes.

1. Chloroacetic acid halidohydrolase (rxn03599_c), EC 3.8.1.2, 3.8.1.3
   Chloroacetic acid + H2O ⇌ H+ + Cl- + Glycolate  (cytosol)
   Genes: bic:LMTR13_33275 or mff:MFFC18_14860

2. LINB2-RXN (rxn20041_c), EC 3.8.1.5
   2,4,5-Trichloro-2,5-cyclohexadiene-1-ol + H2O ⇌ 2,5-Dichloro-2,5-cyclohexadiene-1,4-diol + H+ + Cl-  (cytosol)
   Genes: dia:Dtpsy_1592

3. 1,3,4,6-Tetrachloro-1,4-cyclohexadiene chlorohydrolase (rxn20040_c), EC 3.8.1.5
   1,3,4,6-Tetrachloro-1,4-cyclohexadiene + H2O ⇌ H+ + Cl- + 2,4,5-Trichloro-2,5-cyclohexadiene-1-ol  (cytosol)
   Genes: dia:Dtpsy_1592

4. beta-hexachlorocyclohexane halidohydrolase (rxn07484_c), EC 3.8.1.5
   beta-BHC + H2O ⇌ beta-2,3,4,5,6-Pentachlorocyclohexanol + H+ + Cl-  (cytosol)
   Genes: dia:Dtpsy_1592

5. beta-2,3,4,5,6-Pentachlorocyclohexanol halidohydrolase (rxn07485_c), EC 3.8.1.5
   H2O + beta-2,3,4,5,6-Pentachlorocyclohexanol ⇌ beta-2,3,5,6-Tetrachloro-1,4-cyclohexanediol + H+ + Cl-  (cytosol)
   Genes: dia:Dtpsy_1592

6. rxn03706 (rxn03706_c), EC 1.13.11.2
   4-Chlorocatechol + O2 → 5-Chloro-2-hydroxymuconic semialdehyde + H+  (cytosol)
   Genes: rxy:Rxyl_1794

7. 4-carboxymethylenebut-2-en-4-olide lactonohydrolase (rxn38509_c), EC 3.1.1.45
   trans-4-Carboxymethylenebut-2-en-4-olide + H2O ⇌ Maleylacetate + H+  (cytosol)
   Genes: llu:AKJ09_01258 or xba:C7S18_18470 or lgl:AO203_08880

8. 4-Carboxymethylenebut-2-en-4-olide lactonohydrolase (rxn38059_c), EC 3.1.1.45
   4-Carboxymethylenebut-2-en-4-olide + H2O ⇌ H+ + Maleylacetate  (cytosol)
   Genes: llu:AKJ09_01258 or xba:C7S18_18470 or lgl:AO203_08880

9. 4-carboxymethylenebut-2-en-4-olide lactonohydrolase (rxn04650_c), EC 3.1.1.45
   2,5-Dichloro-carboxymethylenebut-2-en-4-olide + H2O → 2,5-Dichloro-4-oxohex-2-enedioate + H+  (cytosol)
   Genes: llu:AKJ09_01258 or xba:C7S18_18470 or lgl:AO203_08880

10. 2,3,5-trichlorodienelactone lactonohydrolase (rxn15998_c), EC 3.1.1.45
   2,3,5-Trichlorodienelactone + H2O → 2,3,5-Trichloromaleylacetate + H+  (cytosol)
   Genes: llu:AKJ09_01258 or xba:C7S18_18470 or lgl:AO203_08880

11. Protoanemonin lactonohydrolase (rxn03800_c), EC 3.1.1.45
   Protoanemonin + H2O ⇌ cis-Acetylacrylate + H+  (cytosol)
   Genes: llu:AKJ09_01258 or xba:C7S18_18470 or lgl:AO203_08880